AUG15_reduced_model_CF_ZeLa_P2_Bio145 (LewisLabUCSD/iCHO3K): FATTY ACID METABOLISM (part 7 of 7)
Organism: an organism or community that the file does not name
1278 reactions and 122 genes.

- NAD+ + 3-hydroxyheneicosanoyl coenzyme a => H+ + NADH + 3-oxoheneicosanoyl coenzyme a in the mitochondrion. 3-Hydroxyacyl Coenzyme A Dehydrogenase, encoded by Hsd17b10 or Hadha or Hadh.
- CoA + 3-oxoheneicosanoyl coenzyme a => acetyl-coa + nonadecanoyl coenzyme a in the mitochondrion. Acetyl Coenzyme A C-Acyltransferase, encoded by Hadha or Hadhb or Acaa2.
- FAD + nonadecanoyl coenzyme a => FADH2 + (2e)-nonadecenoyl coenzyme a in the mitochondrion. Medium-Chain Acyl Coenzyme A Dehydrogenase, encoded by Acadvl or Acadl or Acadm or Acad9.
- h2o + (2e)-nonadecenoyl coenzyme a => 3-hydroxynonadecanoyl coenzyme a in the mitochondrion. Enoyl Coenzyme A Hydratase, encoded by Hadha or Echs1.
- NAD+ + 3-hydroxynonadecanoyl coenzyme a => H+ + NADH + 3-oxononadecanoyl coenzyme a in the mitochondrion. 3-Hydroxyacyl Coenzyme A Dehydrogenase, encoded by Hsd17b10 or Hadha or Hadh.
- CoA + 3-oxononadecanoyl coenzyme a => acetyl-coa + heptadecanoyl coa in the mitochondrion. Acetyl Coenzyme A C-Acyltransferase, encoded by Hadha or Hadhb or Acaa2.
- FAD + Docosenoyl-CoA => FADH2 + trans,cis-2,13-docosadienoyl coenzyme a in the mitochondrion. Medium-Chain Acyl Coenzyme A Dehydrogenase, encoded by Acadvl or Acadl or Acadm or Acad9.
- h2o + trans,cis-2,13-docosadienoyl coenzyme a => 3(s)-hydroxy-13cis-docosenoyl coenzyme a in the mitochondrion. Enoyl Coenzyme A Hydratase, encoded by Hadha or Echs1.
- NAD+ + 3(s)-hydroxy-13cis-docosenoyl coenzyme a => H+ + NADH + 3-oxo-13cis-docosenoyl-coa in the mitochondrion. 3-Hydroxyacyl Coenzyme A Dehydrogenase, encoded by Hsd17b10 or Hadha or Hadh.
- CoA + 3-oxo-13cis-docosenoyl-coa => acetyl-coa + 11z-eicosenoyl coenzyme a in the mitochondrion. Acetyl Coenzyme A C-Acyltransferase, encoded by Hadha or Hadhb or Acaa2.
- FAD + 11z-eicosenoyl coenzyme a => FADH2 + trans,cis-2,11-eicosadienoyl coenzyme a in the mitochondrion. Medium-Chain Acyl Coenzyme A Dehydrogenase, encoded by Acadvl or Acadl or Acadm or Acad9.
- h2o + trans,cis-2,11-eicosadienoyl coenzyme a => 3(s)-hydroxy-11-cis-eicosenoyl coenzyme a in the mitochondrion. Enoyl Coenzyme A Hydratase, encoded by Hadha or Echs1.
- NAD+ + 3(s)-hydroxy-11-cis-eicosenoyl coenzyme a => H+ + NADH + (11Z)-3-oxoicosa-11-enoyl-CoA in the mitochondrion. 3-Hydroxyacyl Coenzyme A Dehydrogenase, encoded by Hsd17b10 or Hadha or Hadh.
- CoA + (11Z)-3-oxoicosa-11-enoyl-CoA => acetyl-coa + octadecenoyl-coa (n-c18:1coa) in the mitochondrion. Acetyl Coenzyme A C-Acyltransferase, encoded by Hadha or Hadhb or Acaa2.
- FAD + 13z-eicosenoyl coenzyme a => FADH2 + trans,cis-2,13-eicosadienoyl coenzyme a in the mitochondrion. Medium-Chain Acyl Coenzyme A Dehydrogenase, encoded by Acadvl or Acadl or Acadm or Acad9.
- h2o + trans,cis-2,13-eicosadienoyl coenzyme a => 3(s)-hydroxy-13-cis-eicosenoyl coenzyme a in the mitochondrion. Enoyl Coenzyme A Hydratase, encoded by Hadha or Echs1.
- NAD+ + 3(s)-hydroxy-13-cis-eicosenoyl coenzyme a => H+ + NADH + (13Z)-3-oxoicosenoyl-CoA(4-) in the mitochondrion. 3-Hydroxyacyl Coenzyme A Dehydrogenase, encoded by Hsd17b10 or Hadha or Hadh.
- CoA + (13Z)-3-oxoicosenoyl-CoA(4-) => acetyl-coa + cis-vaccenoyl CoA in the mitochondrion. Acetyl Coenzyme A C-Acyltransferase, encoded by Hadha or Hadhb or Acaa2.
- o2 + 17z-hexacosenoyl coenzyme a => hydrogen peroxide + trans,cis-2,17-hexacosadienoyl coenzyme a in the peroxisome. Acyl Coenzyme A Oxidase, encoded by Acox3 or Acox1.
- h2o + trans,cis-2,17-hexacosadienoyl coenzyme a => 3(s)-hydroxy-hexacosenoyl coenzyme a in the peroxisome. Enoyl Coenzyme A Hydratase, encoded by Ehhadh.
- NAD+ + 3(s)-hydroxy-hexacosenoyl coenzyme a => H+ + NADH + 3-oxo-hexacosenoyl coenzyme a in the peroxisome. 3-Hydroxyacyl Coenzyme A Dehydrogenase, encoded by Ehhadh or Hsd17b4.
- CoA + 3-oxo-hexacosenoyl coenzyme a => acetyl-coa + nervonyl coenzyme a in the peroxisome. Acetyl Coenzyme A C-Acyltransferase, encoded by LOC100754813 or Myo5b.
- h2o + nervonyl coenzyme a => H+ + CoA + nervonate; cis-15-tetracosenoate in the peroxisome. peroxisomal acyl-CoA thioesterase (C24:1), encoded by Them5 or LOC100773433.
- CoA + atp c10h12n5o13p3 + nervonate; cis-15-tetracosenoate => diphosphate + amp c10h12n5o7p + nervonyl coenzyme a in the peroxisome. fatty-acid--CoA ligase (n-C24:1), encoded by Slc27a1 or Slc27a2 or Slc27a3 or Slc27a4 or Slc27a5 or Slc27a6.
- 3 h2o + 3 o2 + 3 CoA + 3 NAD+ + nervonyl coenzyme a => 3 hydrogen peroxide + 3 H+ + 3 acetyl-coa + 3 NADH + octadecenoyl-coa (n-c18:1coa) in the peroxisome. Beta Oxidation of Long Chain Fatty Acid, encoded by (Hsd17b4 and LOC100754813 and Acox1) or (Acox1 and LOC100754813 and Ehhadh) or (Acox1 and Hsd17b4 and LOC100754813) or (LOC100754813 and Acox1 and Ehhadh).
- h2o + o2 + CoA + NAD+ + nervonyl coenzyme a => hydrogen peroxide + H+ + acetyl-coa + NADH + c22:1 fatty acyl-coa in the peroxisome. Beta oxidation of long chain fatty acid, encoded by Acox1 and (Hsd17b4 or Ehhadh) and (Scp2 or LOC100753943 or LOC100754813).
- h2o + o2 + CoA + NAD+ + c22:1 fatty acyl-coa => hydrogen peroxide + H+ + acetyl-coa + NADH + c20:1 fatty acyl-coa in the peroxisome. Beta oxidation of long chain fatty acid, encoded by Acox1 and (Hsd17b4 or Ehhadh) and (Scp2 or LOC100753943 or LOC100754813).
- h2o + o2 + CoA + NAD+ + c20:1 fatty acyl-coa => hydrogen peroxide + H+ + acetyl-coa + NADH + octadecenoyl-coa (n-c18:1coa) in the peroxisome. Beta oxidation of long chain fatty acid, encoded by Acox1 and (Hsd17b4 or Ehhadh) and (Scp2 or LOC100753943 or LOC100754813).
- h2o + o2 + CoA + NAD+ + nervonyl coenzyme a => hydrogen peroxide + H+ + acetyl-coa + NADH + Docosenoyl-CoA in the peroxisome. Fatty Acid Beta Oxidation (C24:1->C22:1), Peroxisomal, encoded by Acox1 and (Hsd17b4 or Ehhadh) and (Scp2 or LOC100753943 or LOC100754813).
- o2 + nervonyl coenzyme a => hydrogen peroxide + trans,cis-2,15-tetracosadienoyl-coa in the peroxisome. acyl-CoA oxidase (n-9,C24:1), encoded by Acox1.
- h2o + trans,cis-2,15-tetracosadienoyl-coa <=> (3R,15Z)-3-hydroxytetracosenoyl-CoA(4-) in the peroxisome. 3-hydroxyacyl-CoA dehydratase (n-9,C24:1), encoded by Hsd17b4 or Ehhadh.
- NAD+ + (3R,15Z)-3-hydroxytetracosenoyl-CoA(4-) => H+ + NADH + 3-oxo-docosa-7,10,13,16-all-cis-tetraenoyl-coa in the peroxisome. 3-hydroxyacyl-CoA dehydrogenase (n-9,C24:1), encoded by Hsd17b4 or Ehhadh.
- CoA + 3-oxo-docosa-7,10,13,16-all-cis-tetraenoyl-coa => acetyl-coa + Docosenoyl-CoA in the peroxisome. acetyl-CoA C-acyltransferase (n-9,C24:1), encoded by LOC100754813 or LOC100753943.
- o2 + 13z-eicosenoyl coenzyme a => hydrogen peroxide + trans,cis-2,13-eicosadienoyl coenzyme a in the peroxisome. Acyl Coenzyme A Oxidase, encoded by Acox3 or Acox1.
- h2o + trans,cis-2,13-eicosadienoyl coenzyme a => 3(s)-hydroxy-13-cis-eicosenoyl coenzyme a in the peroxisome. Enoyl Coenzyme A Hydratase, encoded by Ehhadh.
- NAD+ + 3(s)-hydroxy-13-cis-eicosenoyl coenzyme a => H+ + NADH + (13Z)-3-oxoicosenoyl-CoA(4-) in the peroxisome. 3-Hydroxyacyl Coenzyme A Dehydrogenase, encoded by Hsd17b4 or Ehhadh.
- CoA + (13Z)-3-oxoicosenoyl-CoA(4-) => acetyl-coa + cis-vaccenoyl CoA in the peroxisome. Acetyl Coenzyme A C-Acyltransferase, encoded by LOC100754813.
- 6 h2o + 6 CoA + 6 NAD+ + 5 FAD + 9e-tetradecenoyl coenzyme a => 7 acetyl-coa + 6 H+ + 6 NADH + 5 FADH2 in the mitochondrion. Enoyl Coenzyme A Hydratase, encoded by Hsd17b10 or Acadvl or Acadl or Acadm or Echs1 or Hadhb or Acaa2 or Acad9.
- 8 h2o + 8 CoA + 8 NAD+ + 7 FAD + 13z-octadecenoyl coenzyme a => 9 acetyl-coa + 8 H+ + 8 NADH + 7 FADH2 in the mitochondrion. Enoyl Coenzyme A Hydratase, encoded by Hsd17b10 or Acadvl or Acadl or Acadm or Echs1 or Hadhb or Acaa2 or Acad9.
- 8 h2o + 8 CoA + 8 NAD+ + 7 FAD + 9e-octadecenoic acid => 9 acetyl-coa + 8 H+ + 8 NADH + 7 FADH2 in the mitochondrion. Enoyl Coenzyme A Hydratase, encoded by Hsd17b10 or Acadvl or Acadl or Acadm or Echs1 or Hadhb or Acaa2 or Acad9.
- 8 h2o + 8 CoA + 8 NAD+ + 7 FAD + (7Z)-octadecenoyl-CoA => 9 acetyl-coa + 8 H+ + 8 NADH + 7 FADH2 in the mitochondrion. Enoyl Coenzyme A Hydratase, encoded by Hsd17b10 or Acadvl or Acadl or Acadm or Echs1 or Hadhb or Acaa2 or Acad9.
- 9 h2o + 9 CoA + 9 NAD+ + 8 FAD + 9z-eicosenoyl coenzyme a => 10 acetyl-coa + 9 H+ + 9 NADH + 8 FADH2 in the mitochondrion. Enoyl Coenzyme A Hydratase, encoded by Hsd17b10 or Acadvl or Acadl or Acadm or Echs1 or Hadhb or Acaa2 or Acad9.
- 9 h2o + 9 CoA + 9 NAD+ + 7 FAD + 8z,11z-eicosadienoyl coenzyme a => 10 acetyl-coa + 9 H+ + 9 NADH + 7 FADH2 in the mitochondrion. Enoyl Coenzyme A Hydratase, encoded by Hsd17b10 or Acadvl or Acadl or Acadm or Echs1 or Hadhb or Acaa2 or Acad9.
- 9 h2o + 9 CoA + 9 NAD+ + 6 FAD + 5z,8z,11z-eicosatrienoyl coenzyme a => 10 acetyl-coa + 9 H+ + 9 NADH + 6 FADH2 in the mitochondrion. Enoyl Coenzyme A Hydratase, encoded by Hsd17b10 or Acadvl or Acadl or Acadm or Echs1 or Hadhb or Acaa2 or Acad9.
- 10 h2o + 10 CoA + 10 NAD+ + 9 FAD + 11z-docosenoyl coenzyme a => 11 acetyl-coa + 10 H+ + 10 NADH + 9 FADH2 in the mitochondrion. Enoyl Coenzyme A Hydratase, encoded by Hsd17b10 or Acadvl or Acadl or Acadm or Echs1 or Hadhb or Acaa2 or Acad9.
- 10 h2o + 10 CoA + 10 NAD+ + 7 FAD + 10z,13z,16z-docosatrienoyl coenzyme a => 11 acetyl-coa + 10 H+ + 10 NADH + 7 FADH2 in the mitochondrion. Enoyl Coenzyme A Hydratase, encoded by Hsd17b10 or Acadvl or Acadl or Acadm or Echs1 or Hadhb or Acaa2 or Acad9.
- 9 h2o + 9 CoA + 9 NAD+ + 6 FAD + 11z,14z,17z-eicosatrienoyl coenzyme a => 10 acetyl-coa + 9 H+ + 9 NADH + 6 FADH2 in the mitochondrion. Enoyl Coenzyme A Hydratase, encoded by Hsd17b10 or Acadvl or Acadl or Acadm or Echs1 or Hadhb or Acaa2 or Acad9.
- 10 h2o + 10 CoA + 10 NAD+ + 7 FAD + 13z,16z,19z-docosatrienoyl coenzyme a => 11 acetyl-coa + 10 H+ + 10 NADH + 7 FADH2 in the mitochondrion. Enoyl Coenzyme A Hydratase, encoded by Hsd17b10 or Acadvl or Acadl or Acadm or Echs1 or Hadhb or Acaa2 or Acad9.
- 10 h2o + 10 CoA + 10 NAD+ + 6 FAD + 10z,13z,16z,19z-docosatetraenoyl coenzyme a => 11 acetyl-coa + 10 H+ + 10 NADH + 6 FADH2 in the mitochondrion. Enoyl Coenzyme A Hydratase, encoded by Hsd17b10 or Acadvl or Acadl or Acadm or Echs1 or Hadhb or Acaa2 or Acad9.
- h2o + Diacylglycerol => H+ + rtotal c + monoacylglycerol 2 in the extracellular space. lipase, extracellular, encoded by Lipe.
- h2o + monoacylglycerol 2 => H+ + glycerol + r total 2 position in the extracellular space. Acylglycerol Lipase, extracellular, encoded by Lipe.
- CoA + atp c10h12n5o13p3 + octadecenoate (n-c18:1) => amp c10h12n5o7p + diphosphate + 9-octadecenoyl-coa; cis-9-octadecenoyl-coa in the endoplasmic reticulum. EC:6.2.1.3, encoded by LOC100773414 or Slc27a6 or Slc27a3 or Slc27a4 or Acsl1 or Slc27a2 or Acsl3.
- H+ + 9-octadecenoyl-coa; cis-9-octadecenoyl-coa + malonyl-coa => co2 + CoA + (11Z)-3-oxoicosa-11-enoyl-CoA in the endoplasmic reticulum. fatty-acyl-CoA elongase (n-C20:1CoA), encoded by Elovl5 or LOC100763438.
- H+ + NADPH + (11Z)-3-oxoicosa-11-enoyl-CoA <=> NADP+ + 3(s)-hydroxy-11-cis-eicosenoyl-coa in the endoplasmic reticulum. Hydroxysteroid 17-Beta Dehydrogenase 2 (n-C20:1CoA), no gene assigned.
- 3(s)-hydroxy-11-cis-eicosenoyl-coa <=> h2o + trans,cis-2,11-eicosadienoyl-coa in the endoplasmic reticulum. Hydroxy-Acyl-CoA Dehydrogenase (n-C20:1CoA), encoded by Ehhadh.
- H+ + NADPH + trans,cis-2,11-eicosadienoyl-coa <=> NADP+ + cis-13-eicosenoyl-coa in the endoplasmic reticulum. Trans-2,3-Enoyl-CoA Reductase (n-C20:1CoA), encoded by Tecr or Tecrl.
- H+ + malonyl-coa + cis-13-eicosenoyl-coa => co2 + CoA + 3-oxo-13cis-docosenoyl-coa in the endoplasmic reticulum. fatty-acyl-CoA elongase (n-C22:1CoA), encoded by Elovl1 or Elovl7 or Elovl5 or Elovl4 or Elovl3 or Elovl2 or LOC100763438.
- propionyl-carnitine [cytosol] => propionyl-carnitine [mitochondrion]. transport into the mitochondria from cytosol (carnitine), encoded by Slc25a20.
- CoA + propionyl-carnitine => propanoyl-coa + l-carnitine in the mitochondrion. carnitine O-aceyltransferase, mitochondrial, encoded by Crat.
- h2o + docosanoyl coenzyme a <=> CoA + H+ + behenate, docosanoate in the mitochondrion. RE0578, encoded by LOC100772859 or Acot7.
- 25(s)-trihydroxycoprostanoyl coenzyme a <=> (25r)-3alpha,7alpha,12alpha-trihydroxy-5beta-cholestan-26-oyl coenzyme a in the mitochondrion. Alpha-Methylacyl Coenzyme A Racemase, encoded by LOC100758278.
- 25(s)-trihydroxycoprostanoyl coenzyme a <=> 3alpha,7alpha,12alpha-trihydroxy-5beta-cholestanoyl-coa in the peroxisome. Alpha-Methylacyl Coenzyme A Racemase, encoded by LOC100758278.
- h2o + trans-2-cis-8-tetradecadienoyl coenzyme a <=> (3s)-3-hydroxy-cis-8-tetradecenoyl coenzyme a in the mitochondrion. Enoyl Coenzyme A Hydratase, encoded by Echs1 or Hadha or Ehhadh.
- NAD+ + (3s)-3-hydroxy-cis-8-tetradecenoyl coenzyme a <=> H+ + NADH + 3-oxo-cis-8-tetradecenoyl coenzyme a in the mitochondrion. 3-Hydroxyacyl Coenzyme A Dehydrogenase, encoded by Hadha or Ehhadh or Hadh or Hsd17b10 or Hadhb.
- CoA + atp c10h12n5o13p3 + alpha-linolenic acid, c18:3, n-3 <=> amp c10h12n5o7p + diphosphate + (9Z,12Z,15Z-Octadecatrienoyl) coenzyme A in the endoplasmic reticulum. Long-Chain-Fatty-Acid- Coenzyme A Ligase, encoded by Slc27a2 or Acsl3.
- o2 + tetracosahexaenoyl coenzyme a => hydrogen peroxide + trans-2-all-cis-6,9,12,15,18,21-tetracosaheptaenoyl coenzyme a in the peroxisome. Acyl Coenzyme A Oxidase, encoded by Acox3 or Acox1.
- o2 + tetracosapentaenoyl coenzyme a, n-6 => hydrogen peroxide + trans-2-all-cis-6,9,12,15,18-tetracosahexaenoyl coenzyme a in the peroxisome. Acyl Coenzyme A Oxidase, encoded by Acox3 or Acox1.
- H+ + 10z,13z,16z,19z-docosatetraenoyl coenzyme a + malonyl-coa => co2 + CoA + 3-oxo-tetracosa-12,15,18,21-all-cis-tetraenoyl-coa in the endoplasmic reticulum. RE3174R, encoded by Elovl1 or Elovl2 or Elovl3 or Elovl4 or Elovl5 or LOC100763438 or Elovl7.
- o2 + 25(s)-trihydroxycoprostanoyl coenzyme a => hydrogen peroxide + 3alpha,7alpha,12alpha-trihydroxy-5beta-cholest-24-enoyl coenzyme a in the mitochondrion. Acyl Coenzyme A Oxidase, encoded by Acox1.
- o2 + 25(s)-trihydroxycoprostanoyl coenzyme a => hydrogen peroxide + 3alpha,7alpha,12alpha-trihydroxy-5beta-cholest-24-enoyl-coa in the peroxisome. Acyl Coenzyme A Oxidase, encoded by Acox3 or Acox1.
- CoA + atp c10h12n5o13p3 + hexadecanoate (n-c16:0) => amp c10h12n5o7p + diphosphate + palmitoyl-coa (n-c16:0coa) in the endoplasmic reticulum. Palmitate:CoA ligase (AMP-forming) Fatty acid metabolism EC:6.2.1.3, encoded by Acsl4 or Acsl3 or Acsbg2 or Slc27a2 or Acsl1 or Acsl6 or Acsl5.
- H+ + palmitoyl-coa (n-c16:0coa) + malonyl-coa => co2 + CoA + 3-oxooctadecanoyl-coa(4-) in the endoplasmic reticulum. fatty-acyl-CoA elongase (n-C18:0CoA) (EC 2.3.1.199), encoded by Elovl1 or Elovl7 or Elovl3 or Elovl4.
- H+ + NADPH + 3-oxooctadecanoyl-coa(4-) <=> NADP+ + 3-hydroxyoctadecanoyl-coa(4-) in the endoplasmic reticulum. Hydroxysteroid 17-Beta Dehydrogenase 2 (n-C18:0CoA) (EC 1.1.1.211, 1.1.1.330), encoded by Hsd17b2 or Hsd17b12.
- 3-hydroxyoctadecanoyl-coa(4-) <=> h2o + trans-octadec-2-enoyl-coa in the endoplasmic reticulum. Hydroxy-Acyl-CoA Dehydrogenase (n-C18:0CoA), encoded by Hacd2 or Hacd1.
- CoA + octanoyl carnitine => l-carnitine + octanoyl-coa (n-c8:0coa) in the mitochondrion. Octanoyl-CoA:L-carnitine O-octanoyltransferase EC:2.3.1.137, encoded by Crat or Cpt2.
- NAD+ + (s)-3-hydroxydecanoyl-coa => H+ + NADH + 3-oxodecanoyl-coa in the mitochondrion. 3-hydroxyacyl-CoA dehydrogenase (n-C10:0), encoded by Hadha or Ehhadh or Hadh or Hsd17b10 or Hadhb.
- CoA + 3-oxodecanoyl-coa => acetyl-coa + octanoyl-coa (n-c8:0coa) in the mitochondrion. acetyl-CoA C-acyltransferase (n-C10:0), encoded by Acaa2 or Hadhb or Scp2.
- CoA + atp c10h12n5o13p3 + hexadecenoate (n-c16:1) => amp c10h12n5o7p + diphosphate + trans-hexadec-2-enoyl-coa in the endoplasmic reticulum. EC:6.2.1.3, encoded by Acsl4 or Acsl3 or Acsbg2 or Slc27a2 or Acsl1 or Acsl6 or Acsl5.
- 8 H+ + CoA + stearidonic acid c18:4, n-3 + atp c10h12n5o13p3 => amp c10h12n5o7p + diphosphate + stearoyl-coa (n-c18:0coa) in the endoplasmic reticulum. Long-Chain-Fatty-Acid---Coa Ligase, encoded by Slc27a1 or Slc27a4 or Acsl4 or Acsl3 or Acsbg2 or Slc27a2 or Acsl1 or Acsl6 or Acsl5 or Acsbg1 or Slc27a3.
- CoA + atp c10h12n5o13p3 + octadecenoate (n-c18:1) => amp c10h12n5o7p + diphosphate + octadecenoyl-coa (n-c18:1coa) in the endoplasmic reticulum. EC:6.2.1.3, encoded by Acsl4 or Acsl3 or Acsbg2 or Slc27a2 or Acsl1 or Acsl6 or Acsl5.
- H+ + octadecenoyl-coa (n-c18:1coa) + malonyl-coa => co2 + CoA + (11Z)-3-oxoicosa-11-enoyl-CoA in the endoplasmic reticulum. RE3224, encoded by LOC100763438 or Elovl5.
- CoA + atp c10h12n5o13p3 + Linoleic Acid => amp c10h12n5o7p + diphosphate + linoleic coenzyme a in the endoplasmic reticulum. EC:6.2.1.3, encoded by Acsl4 or Acsl3 or Acsbg2 or Slc27a2 or Acsl1 or Acsl6 or Acsl5.
- l-carnitine + linoleic coenzyme a <=> CoA + linoleyl carnitine in the endoplasmic reticulum. linoleoyl-CoA:L-carnitine O-linoleoyltransferase, encoded by Cpt1a and Cpt2.
- CoA + atp c10h12n5o13p3 + alpha-linolenic acid, c18:3, n-3 => amp c10h12n5o7p + diphosphate + gamma-linolenoyl-coa in the endoplasmic reticulum. EC:6.2.1.3, encoded by Acsl4 or Acsl3 or Acsbg2 or Slc27a2 or Acsl1 or Acsl6 or Acsl5.
- H+ + gamma-linolenoyl-coa + malonyl-coa => co2 + CoA + 3-oxo-dihomo-gama-linolenoyl-coa in the endoplasmic reticulum. fatty-acyl-CoA elongase (n-C20:31CoA), encoded by Elovl7 or Elovl5.
- H+ + NADPH + 3-oxo-dihomo-gama-linolenoyl-coa <=> NADP+ + 3(s)-hydroxy-dihomo-gama-linolenoyl coenzyme a in the endoplasmic reticulum. Hydroxysteroid 17-Beta Dehydrogenase 2 (n-C20:31CoA), encoded by Hsd17b12.
- 3(s)-hydroxy-dihomo-gama-linolenoyl coenzyme a <=> h2o + (2E,8Z,11Z,14Z)-icosatetraenoyl-CoA(4-) in the endoplasmic reticulum. Hydroxy-Acyl-CoA Dehydrogenase (n-C20:31CoA), encoded by Hacd3 or Hacd2 or Hacd1 or Hacd4.
- CoA + atp c10h12n5o13p3 + gamma-linolenic acid => amp c10h12n5o7p + diphosphate + gamma-linolenoyl-coa in the endoplasmic reticulum. EC:6.2.1.3, encoded by Acsl4 or Acsl3 or Acsbg2 or Slc27a2 or Acsl1 or Acsl6 or Acsl5.
- CoA + atp c10h12n5o13p3 + arachidonic acid => amp c10h12n5o7p + diphosphate + c20:4-coa in the endoplasmic reticulum. EC:6.2.1.3 (EC 6.2.1.15), encoded by Acsl4 or Acsl3 or Acsbg2 or Slc27a2 or Acsl1 or Acsl6 or Acsl5.
- CoA + atp c10h12n5o13p3 + hexadecenoate (n-c16:1) => amp c10h12n5o7p + diphosphate + hexadec-2-enoyl-CoA in the endoplasmic reticulum. EC:6.2.1.3, encoded by Acsl4 or Acsl3 or Acsbg2 or Slc27a2 or Acsl1 or Acsl6 or Acsl5.
- H+ + hexadec-2-enoyl-CoA + malonyl-coa => co2 + CoA + 3-oxo-(9Z)-octadecenoyl-CoA in the endoplasmic reticulum. fatty-acyl-CoA elongase (n-C18:1CoA), encoded by LOC100763438 or Elovl5.
- H+ + NADPH + 3-oxo-(9Z)-octadecenoyl-CoA <=> NADP+ + (S)-3-hyroxy-(9Z)-octadecenoyl-CoA in the endoplasmic reticulum. Hydroxysteroid 17-Beta Dehydrogenase 2 (n-C18:1CoA), no gene assigned.
- (S)-3-hyroxy-(9Z)-octadecenoyl-CoA <=> h2o + (2E,9Z)-octadecadienoyl-CoA(4-) in the endoplasmic reticulum. Hydroxy-Acyl-CoA Dehydrogenase (n-C18:1CoA), encoded by Ehhadh.
- H+ + l-carnitine + malonyl-coa <=> CoA + Malonylcarnitine in the endoplasmic reticulum. Malonoyl-CoA:L-carnitine O-malonoyltransferase, encoded by Cpt1a or Cpt2.
- CoA + Malonylcarnitine => H+ + l-carnitine + malonyl coa c24h33n7o19p3s in the mitochondrion. Malonoyl-CoA:L-carnitine O-malonoyltransferase, encoded by Crat or Cpt2.
- H+ + malonyl coa c24h33n7o19p3s => acetyl-coa + co2 in the mitochondrion. Malonyl-CoA Decarboxylase, mitochondrial (EC 4.1.1.9), encoded by Mlycd.
- CoA + Malonylcarnitine => H+ + l-carnitine + malonyl coa c24h33n7o19p3s in the peroxisome. Malonoyl-CoA:L-carnitine O-malonoyltransferase, encoded by Crat or Crot.
- l-carnitine + 4,8 dimethylnonanoyl-coa <=> CoA + 4,8 dimethylnonanoyl carnitine in the peroxisome. carnitine dimethyl nonanoyl transferase, revsible, peroxisomal, encoded by Crat or Crot.
- l-carnitine + propanoyl-coa <=> CoA + propionyl-carnitine in the peroxisome. carnitine O-aceyltransferase, peroxisomal, encoded by Crat.
- l-carnitine + linoleic coenzyme a => CoA + linoleyl carnitine in the peroxisome. linoleoyl-CoA:L-carnitine O-linoleoyltransferase, encoded by Cpt1a and Cpt2.
- H+ + malonyl coa c24h33n7o19p3s => acetyl-coa + co2 in the peroxisome. Malonyl-CoA Decarboxylase peroxisomal (EC 4.1.1.9), encoded by Mlycd.
- o2 + linoleic coenzyme a => hydrogen peroxide + trans,cis,cis-2,9,12-octadecatrienoyl coenzyme a in the peroxisome. acyl-CoA oxidase (n-6,C18:2), encoded by Acox1.
- FAD + linoleic coenzyme a <=> FADH2 + trans,cis,cis-2,9,12-octadecatrienoyl coenzyme a in the peroxisome. RE1516X, encoded by Acox1 or Acox3.
- o2 + gamma-linolenoyl-coa => hydrogen peroxide + (2Z,6Z,9Z,12Z)-octadecatetraenoyl-CoA in the peroxisome. acyl-CoA oxidase (n-6,C18:3), encoded by Acox1.
- o2 + dihomo-gamma-linolenyl coenzyme a => hydrogen peroxide + (2E,8Z,11Z,14Z)-icosatetraenoyl-CoA(4-) in the peroxisome. acyl-CoA oxidase (n-6,C20:3), encoded by Acox1.
- h2o + (2E,8Z,11Z,14Z)-icosatetraenoyl-CoA(4-) <=> 3(s)-hydroxy-dihomo-gama-linolenoyl coenzyme a in the peroxisome. 3-hydroxyacyl-CoA dehydratase (n-6,C20:3), encoded by Ehhadh.
- NAD+ + 3(s)-hydroxy-dihomo-gama-linolenoyl coenzyme a => H+ + NADH + 3-oxo-dihomo-gama-linolenoyl-coa in the peroxisome. 3-hydroxyacyl-CoA dehydrogenase (n-6,C20:3), encoded by Hsd17b4 or Ehhadh.
- CoA + 3-oxo-dihomo-gama-linolenoyl-coa => acetyl-coa + gamma-linolenoyl-coa in the peroxisome. acetyl-CoA C-acyltransferase (n-6,C20:3), encoded by LOC100754813 or LOC100753943 or Scp2.
- h2o + gamma-linolenoyl-coa => H+ + CoA + gamma-linolenate in the peroxisome. peroxisomal acyl-CoA thioesterase (C18:31), encoded by Them5 or LOC100773433.
- CoA + atp c10h12n5o13p3 + gamma-linolenate => diphosphate + amp c10h12n5o7p + gamma-linolenoyl-coa in the peroxisome. fatty-acid--CoA ligase (n-C18:31), encoded by Acsl1 or Acsl3 or Acsl4 or Acsl5 or Acsl6 or Acsbg1 or Acsbg2 or LOC100773414.
- o2 + gamma-linolenoyl-coa => hydrogen peroxide + 2e,6z,9z,12z-octadecatetraenoyl coenzyme a in the peroxisome. Acyl Coenzyme A Oxidase, encoded by Acox3 or Acox1.
- h2o + linoleic coenzyme a => CoA + H+ + Linoleic Acid in the mitochondrion. mitochondrial acyl-CoA thioesterase (C18:13), encoded by Acot7 or Acot11 or Acot13 or Them4 or Them5.
- CoA + atp c10h12n5o13p3 + Linoleic Acid <=> amp c10h12n5o7p + diphosphate + linoleic coenzyme a in the mitochondrion. Long-Chain-Fatty-Acid- Coenzyme A Ligase, encoded by Acsl4 or Acsl3 or Acsl1 or Acsl5 or Acsl6.
- h2o + linoleic coenzyme a => H+ + CoA + Linoleic Acid in the peroxisome. peroxisomal acyl-CoA thioesterase (C18:13), encoded by Them5 or LOC100773433.
- CoA + atp c10h12n5o13p3 + Linoleic Acid => diphosphate + amp c10h12n5o7p + linoleic coenzyme a in the peroxisome. fatty-acid--CoA ligase (n-C18:21), encoded by Acsl1 or Acsl3 or Acsl4 or Acsl5 or Acsl6 or Acsbg1 or Acsbg2 or LOC100773414.
- h2o + (9Z,12Z,15Z-Octadecatrienoyl) coenzyme A => H+ + CoA + alpha-linolenate in the peroxisome. peroxisomal acyl-CoA thioesterase (C18:32), encoded by Them5 or LOC100773433.
- CoA + atp c10h12n5o13p3 + alpha-linolenate => diphosphate + amp c10h12n5o7p + (9Z,12Z,15Z-Octadecatrienoyl) coenzyme A in the peroxisome. fatty-acid--CoA ligase (n-C18:32), encoded by Acsl1 or Acsl3 or Acsl4 or Acsl5 or Acsl6 or Acsbg1 or Acsbg2 or LOC100773414.
- h2o + dihomo-gamma-linolenyl coenzyme a => H+ + CoA + dihomo-gamma-linolenic acid (n-6) in the peroxisome. peroxisomal acyl-CoA thioesterase (C20:31), encoded by Them5 or LOC100773433.
- CoA + atp c10h12n5o13p3 + dihomo-gamma-linolenic acid (n-6) => diphosphate + amp c10h12n5o7p + dihomo-gamma-linolenyl coenzyme a in the peroxisome. fatty-acid--CoA ligase (n-C20:3), encoded by Acsl1 or Acsl3 or Acsl4 or Acsl5 or Acsl6 or Acsbg2 or LOC100773414.
- pristanoyl-coa; 2,6,10,14-tetramethylpentadecanoyl-coa <=> (2s)-pristanoyl coenzyme a in the peroxisome. alpha-Methylacyl-CoA racemase (pristanoyl-CoA), encoded by LOC100758278.
- (2s)-pristanoyl coenzyme a <=> (2r)-pristanoyl coenzyme a in the peroxisome. Alpha-Methylacyl Coenzyme A Racemase, encoded by LOC100758278.
- (2r)-pristanoyl coenzyme a <=> pristanoyl-coa; 2,6,10,14-tetramethylpentadecanoyl-coa in the peroxisome. Alpha-Methylacyl Coenzyme A Racemase, encoded by LOC100758278.
- FADH2 + electron transfer flavoprotein oxidized => FAD + electron transfer flavoprotein reduced in the mitochondrion. electron transfer flavoprotein, encoded by Etfa and Etfb.
- ubiquinone-10 + electron transfer flavoprotein reduced => ubiquinol-10 + electron transfer flavoprotein oxidized in the mitochondrion. Electron transfer flavoprotein-ubiquinone oxidoreductase, encoded by Etfdh.
- atp c10h12n5o13p3 + CoA + hexadecenoate (n-c16:1) <=> amp c10h12n5o7p + diphosphate + hexadec-2-enoyl-CoA in the cytosol. fatty-acid--CoA ligase (hexadecenoate), encoded by Acsl1 or Acsl3 or Acsbg1 or Acsl4 or Acsl6 or LOC100772169 or Acsbg2 or Acsl5 or LOC100773414 or Slc27a3.
- h2o + hexadec-2-enoyl-CoA => H+ + CoA + hexadecenoate (n-c16:1) in the cytosol. acyl-CoA thioesterase (C16:1), encoded by Acot7 or Acot11 or Acot13 or LOC100773433.
- atp c10h12n5o13p3 + CoA + hexadecenoate (n-c16:1) => amp c10h12n5o7p + diphosphate + trans-hexadec-2-enoyl-coa in the cytosol. EC:6.2.1.3, encoded by Acsl4 or Acsl3 or Acsbg2 or Slc27a2 or Acsl1 or Acsl6 or Acsl5.
- atp c10h12n5o13p3 + CoA + Linoleic Acid => amp c10h12n5o7p + diphosphate + linoleic coenzyme a in the cytosol. fatty-acid--CoA ligase (EC 6.2.1.3), encoded by Acsl1 or Acsl3 or Acsbg1 or Acsl4 or Acsl6 or LOC100772169 or Acsbg2 or Acsl5 or LOC100773414 or Slc27a3.
- h2o + linoleic coenzyme a => H+ + CoA + Linoleic Acid in the cytosol. acyl-CoA thioesterase (C18:13), encoded by Acot7 or Acot11 or Acot13 or LOC100773433.
- atp c10h12n5o13p3 + CoA + gamma-linolenic acid => amp c10h12n5o7p + diphosphate + gamma-linolenoyl-coa in the cytosol. fatty-acid--CoA ligase, encoded by Acsl1 or Acsl3 or Acsbg1 or Acsl4 or Acsl6 or LOC100772169 or Acsbg2 or Acsl5 or LOC100773414 or Slc27a3.
- h2o + gamma-linolenoyl-coa => H+ + CoA + gamma-linolenic acid in the cytosol. acyl-CoA thioesterase (C18:31), encoded by Acot7 or Acot11 or Acot13 or LOC100773433.
- atp c10h12n5o13p3 + CoA + dihomo-gamma-linolenic acid (n-6) => amp c10h12n5o7p + diphosphate + dihomo-gamma-linolenyl coenzyme a in the cytosol. fatty-acid--CoA ligase, encoded by Acsl1 or Acsl3 or Acsl4 or Acsl5 or Acsl6 or Acsbg2 or LOC100773414.
- h2o + dihomo-gamma-linolenyl coenzyme a => H+ + CoA + dihomo-gamma-linolenic acid (n-6) in the cytosol. acyl-CoA thioesterase (C20:31), encoded by Acot7 or Acot11 or Acot13 or LOC100773433.
- H+ + o2 + NADPH + dihomo-gamma-linolenyl coenzyme a => 2 h2o + NADP+ + c20:4-coa in the cytosol. HMR 2380, encoded by Fads2 or Fads1 or Fads3.
- h2o + c20:4-coa => H+ + CoA + arachidonic acid in the cytosol. acyl-CoA thioesterase (C20:4), encoded by Acot7 or Acot11 or Acot13 or LOC100773433.
- atp c10h12n5o13p3 + CoA + arachidonic acid => amp c10h12n5o7p + diphosphate + c20:4-coa in the cytosol. fatty-acid--CoA ligase (EC 6.2.1.15), encoded by Acsl1 or Acsl5 or Acsl6.
- atp c10h12n5o13p3 + CoA + eicosatetranoic acid => amp c10h12n5o7p + diphosphate + eicosatetranoyl coenzyme a in the cytosol. fatty-acid--CoA ligase, encoded by Acsl1 or Acsl3 or Acsl4 or Acsl5 or Acsl6 or Acsbg1 or Slc27a6.
- h2o + eicosatetranoyl coenzyme a => H+ + CoA + eicosatetranoic acid in the cytosol. Palmitoyl Coenzyme A Hydrolase, encoded by LOC100753222 or LOC100753824 or Acot7 or Baat or LOC100756541 or Them5 or Them4 or LOC100772859 or LOC100773433 or LOC118238884.
- H+ + o2 + NADPH + eicosatetranoyl coenzyme a => 2 h2o + NADP+ + timnodonyl coenzyme a in the cytosol. HMR 2484, encoded by Fads2 or Fads1 or Fads3.
- h2o + timnodonyl coenzyme a => H+ + CoA + 5,8,11,14,17-eicosapentenoic acid in the cytosol. Palmitoyl Coenzyme A Hydrolase, encoded by LOC100753222 or LOC100753824 or Acot7 or Baat or LOC100756541 or Them5 or Them4 or LOC100772859 or LOC100773433 or LOC118238884.
- atp c10h12n5o13p3 + CoA + 5,8,11,14,17-eicosapentenoic acid => amp c10h12n5o7p + diphosphate + timnodonyl coenzyme a in the cytosol. fatty-acid--CoA ligase, encoded by Acsl1 or Acsl3 or Acsl4 or Acsl5 or Acsl6 or Acsbg1 or Slc27a6.
- H+ + 2 o2 + NADPH + 5,8,11,14,17-eicosapentenoic acid => h2o + NADP+ + pgh3 in the cytosol. Prostaglandin-Endoperoxide Synthase, encoded by Ptgs2 or Ptgs1 or Tbcb.
- atp c10h12n5o13p3 + CoA + docosa-4,7,10,13,16-pentaenoic acid (n-6) => amp c10h12n5o7p + diphosphate + docosa-4,7,10,13,16-pentaenoyl coenzyme a in the cytosol. fatty-acid--CoA ligase, encoded by Acsl1 or Acsl3 or Slc27a2 or Slc27a2 or Acsl4 or Acsl6 or LOC100772169 or Acsbg2 or Acsl5 or LOC100773414.
- h2o + docosa-4,7,10,13,16-pentaenoyl coenzyme a => H+ + CoA + docosa-4,7,10,13,16-pentaenoic acid (n-6) in the cytosol. Palmitoyl Coenzyme A Hydrolase, encoded by LOC100753222 or LOC100753824 or Acot7 or Baat or LOC100756541 or Them5 or Them4 or LOC100772859 or LOC100773433 or LOC118238884.
- atp c10h12n5o13p3 + CoA + clupanodonic acid => amp c10h12n5o7p + diphosphate + clupanodonyl coa in the cytosol. fatty-acid--CoA ligase, encoded by Acsl1 or Acsl3 or Slc27a2 or Slc27a2 or Acsl4 or Acsl6 or LOC100772169 or Acsbg2 or Acsl5 or LOC100773414.
- h2o + clupanodonyl coa => H+ + CoA + clupanodonic acid in the cytosol. Palmitoyl Coenzyme A Hydrolase, encoded by LOC100753222 or LOC100753824 or Acot7 or Baat or LOC100756541 or Them5 or Them4 or LOC100772859 or LOC100773433 or LOC118238884.
- atp c10h12n5o13p3 + CoA + cervonic acid, c22:6 n-3 => amp c10h12n5o7p + diphosphate + cervonyl coenzyme a in the cytosol. fatty-acid--CoA ligase, encoded by Acsl3 or Acsl1.
- h2o + cervonyl coenzyme a => H+ + CoA + cervonic acid, c22:6 n-3 in the cytosol. acyl-coenzyme A thioesterase (n-C22:6CoA), encoded by Acot7 or Acot11 or Acot13 or LOC100773433.
- atp c10h12n5o13p3 + CoA + lignoceric acid => amp c10h12n5o7p + diphosphate + Lignoceroyl coenzyme A in the cytosol. fatty-acid--CoA ligase, encoded by Acsf3 or Slc27a1 or Acsbg2 or LOC100773414 or Slc27a2 or Slc27a3 or Slc27a4 or Slc27a5 or Slc27a6.
- h2o + Lignoceroyl coenzyme A => H+ + CoA + lignoceric acid in the cytosol. acyl-CoA thioesterase (C24:0), encoded by Acot7 or Acot11 or Acot13 or LOC100773433 or Acot6.
- atp c10h12n5o13p3 + CoA + nervonic acid => amp c10h12n5o7p + diphosphate + nervonyl coenzyme a in the cytosol. fatty-acid--CoA ligase, encoded by Slc27a1 or Slc27a2 or Slc27a3 or Slc27a4 or Slc27a5 or Slc27a6.
- h2o + nervonyl coenzyme a => H+ + CoA + nervonic acid in the cytosol. acyl-coenzyme A thioesterase (n-C24:1CoA), encoded by Acot7 or Acot11 or Acot13 or LOC100773433.
- atp c10h12n5o13p3 + CoA + tetracosatetraenoic acid n-6 => amp c10h12n5o7p + diphosphate + tetracosatetraenoyl coenzyme a in the cytosol. fatty-acid--CoA ligase, encoded by Slc27a1 or Slc27a2 or Slc27a3 or Slc27a4 or Slc27a5 or Slc27a6.
- h2o + tetracosatetraenoyl coenzyme a => H+ + CoA + tetracosatetraenoic acid n-6 in the cytosol. Palmitoyl Coenzyme A Hydrolase, encoded by LOC100753222 or LOC100753824 or Acot7 or Baat or LOC100756541 or Them5 or Them4 or LOC100772859 or LOC100773433 or LOC118238884.
- atp c10h12n5o13p3 + CoA + tetracosapentaenoic acid, n-6 => amp c10h12n5o7p + diphosphate + tetracosapentaenoyl coenzyme a, n-6 in the cytosol. fatty-acid--CoA ligase, encoded by Slc27a1 or Slc27a2 or Slc27a3 or Slc27a4 or Slc27a5 or Slc27a6.
- h2o + tetracosapentaenoyl coenzyme a, n-6 => H+ + CoA + tetracosapentaenoic acid, n-6 in the cytosol. Palmitoyl Coenzyme A Hydrolase, encoded by LOC100753222 or LOC100753824 or Acot7 or Baat or LOC100756541 or Them5 or Them4 or LOC100772859 or LOC100773433 or LOC118238884.
- atp c10h12n5o13p3 + CoA + tetracosapentaenoic acid, n-3 => amp c10h12n5o7p + diphosphate + tetracosapentaenoyl coenzyme a, n-3 in the cytosol. fatty-acid--CoA ligase, encoded by Slc27a1 or Slc27a2 or Slc27a3 or Slc27a4 or Slc27a5 or Slc27a6.
- h2o + tetracosapentaenoyl coenzyme a, n-3 => H+ + CoA + tetracosapentaenoic acid, n-3 in the cytosol. Palmitoyl Coenzyme A Hydrolase, encoded by LOC100753222 or LOC100753824 or Acot7 or Baat or LOC100756541 or Them5 or Them4 or LOC100772859 or LOC100773433 or LOC118238884.
- atp c10h12n5o13p3 + CoA + tetracosahexaenoic acid, n-3 => amp c10h12n5o7p + diphosphate + tetracosahexaenoyl coenzyme a in the cytosol. fatty-acid--CoA ligase, encoded by Slc27a1 or Slc27a2 or Slc27a3 or Slc27a4 or Slc27a5 or Slc27a6.
- h2o + tetracosahexaenoyl coenzyme a => H+ + CoA + tetracosahexaenoic acid, n-3 in the cytosol. Palmitoyl Coenzyme A Hydrolase, encoded by LOC100753222 or LOC100753824 or Acot7 or Baat or LOC100756541 or Them5 or Them4 or LOC100772859 or LOC100773433 or LOC118238884.
- atp c10h12n5o13p3 + CoA + 10z-heptadecenoic acid <=> amp c10h12n5o7p + diphosphate + 10z-heptadecenoyl coenzyme a in the cytosol. Long-Chain-Fatty-Acid Coenzyme A Ligase, encoded by Acsl4 or Acsbg1 or Acsl3 or Acsbg2 or Slc27a2 or Acsl1 or Acsl6 or Acsl5.
- h2o + 10z-heptadecenoyl coenzyme a => H+ + CoA + 10z-heptadecenoic acid in the cytosol. Palmitoyl Coenzyme A Hydrolase, encoded by LOC100753222 or LOC100753824 or Acot7 or Baat or LOC100756541 or Them5 or Them4 or LOC100772859 or LOC100773433 or LOC118238884.
- atp c10h12n5o13p3 + CoA + 9z-heptadecenoic acid <=> amp c10h12n5o7p + diphosphate + 9z-heptadecenoyl coenzyme a in the cytosol. Long-Chain-Fatty-Acid Coenzyme A Ligase, encoded by Acsl4 or Acsbg1 or Acsl3 or Acsbg2 or Slc27a2 or Acsl1 or Acsl6 or Acsl5.
- h2o + 9z-heptadecenoyl coenzyme a => H+ + CoA + 9z-heptadecenoic acid in the cytosol. Palmitoyl Coenzyme A Hydrolase, encoded by LOC100753222 or LOC100753824 or Acot7 or Baat or LOC100756541 or Them5 or Them4 or LOC100772859 or LOC100773433 or LOC118238884.
- atp c10h12n5o13p3 + CoA + tricosanoic acid <=> amp c10h12n5o7p + diphosphate + tricosanoyl coenzyme a in the cytosol. Long-Chain-Fatty-Acid Coenzyme A Ligase, encoded by Acsl4 or Acsbg1 or Acsl3 or Acsbg2 or Slc27a2 or Acsl1 or Acsl6 or Acsl5.
- h2o + tricosanoyl coenzyme a => H+ + CoA + tricosanoic acid in the cytosol. Palmitoyl Coenzyme A Hydrolase, encoded by LOC100753222 or LOC100753824 or Acot7 or Baat or LOC100756541 or Them5 or Them4 or LOC100772859 or LOC100773433 or LOC118238884.
- atp c10h12n5o13p3 + CoA + 11z,14z-eicosadienoic acid <=> amp c10h12n5o7p + diphosphate + cis,cis-11,14-eicosadienoyl-coa in the cytosol. Long-Chain-Fatty-Acid Coenzyme A Ligase, encoded by Acsl4 or Acsbg1 or Acsl3 or Acsbg2 or Slc27a2 or Acsl1 or Acsl6 or Acsl5.
- h2o + cis,cis-11,14-eicosadienoyl-coa => H+ + CoA + 11z,14z-eicosadienoic acid in the cytosol. Palmitoyl Coenzyme A Hydrolase, encoded by LOC100753222 or LOC100753824 or Acot7 or Baat or LOC100756541 or Them5 or Them4 or LOC100772859 or LOC100773433 or LOC118238884.
- atp c10h12n5o13p3 + CoA + 13z,16z-docosadienoic acid <=> amp c10h12n5o7p + diphosphate + 13z,16z-docosadienoyl coenzyme a in the cytosol. Long-Chain-Fatty-Acid Coenzyme A Ligase, encoded by Acsl4 or Acsbg1 or Acsl3 or Acsbg2 or Slc27a2 or Acsl1 or Acsl6 or Acsl5.
- h2o + 13z,16z-docosadienoyl coenzyme a => H+ + CoA + 13z,16z-docosadienoic acid in the cytosol. Palmitoyl Coenzyme A Hydrolase, encoded by LOC100753222 or LOC100753824 or Acot7 or Baat or LOC100756541 or Them5 or Them4 or LOC100772859 or LOC100773433 or LOC118238884.